Pathway: Biosynthesis of unsaturated fatty acids - Enterobacter sp. Crenshaw
KEGG pathway entc01040
Organism: Enterobacter sp. Crenshaw (Prokaryotes > Bacteria > Enterobacteria > Enterobacter)
Genes are placed on KEGG's reference pathway by orthology. The organism may not use every step.
Only part of this genome's gene assignments is listed here.
Class: Metabolism > Lipid metabolism

Reactions
- Palmitoyl-CoA => Hexadecanoic acid. Palmitoyl-CoA + H2O <=> CoA + Hexadecanoic acid (R01274, EC 3.1.2.20, 3.1.2.-). Catalysed by acyl-CoA thioesterase II: tesB (NWV12_04800); acyl-CoA thioesterase: yciA (NWV12_12415).
